One subsystem of Lactobacillus plantarum strain Nizo2830 (Tjmoutinho/Lactobacillus), a genome-scale metabolic model of Lactiplantibacillus plantarum: 42 reactions and 39 genes.
The model file names no subsystems; reactions are grouped by the subsystem or pathway that their identifiers have in BiGG, VMH, KEGG or MetaCyc, so a group may be only a fragment of its pathway.

reaction | equation | compartment | EC | gene rule | PMID
ATP:CMP phosphotransferase | ATP + CMP + H+ <-> ADP + CDP | cytosol | 2.7.4.14, 2.7.4.25 | 1590_._213_._peg_._487 | -
2'-Deoxycytidine diphosphate:oxidized-thioredoxin 2'-oxidoreductase | CDP + trdrd -> H2O + dCDP + trdox | cytosol | 1.17.4.1 | 1590_._213_._peg_._1018 and 1590_._213_._peg_._3160 and 1590_._213_._peg_._3161 | -
ATP:dCDP phosphotransferase | ATP + dCDP <-> ADP + dCTP | cytosol | 2.7.4.6 | 1590_._213_._peg_._2319 | -
ATP:dCMP phosphotransferase | ATP + H+ + dCMP <-> ADP + dCDP | cytosol | 2.7.4.14, 2.7.4.25 | 1590_._213_._peg_._487 | -
NADPH:oxidized-thioredoxin oxidoreductase | NADPH + H+ + trdox <-> NADP + trdrd | cytosol | 1.6.4.5, 1.8.1.9 | 1590_._213_._peg_._1090 or 1590_._213_._peg_._669 | -
2'-Deoxyuridine 5'-triphosphate:oxydized-thioredoxin 2'-oxidoreductase | CTP + trdrd -> H2O + dCTP + trdox | cytosol | 1.17.4.2 | 1590_._213_._peg_._2444 | -
2'-Deoxyuridine 5'-triphosphate:oxydized-thioredoxin 2'-oxidoreductase | UTP + trdrd -> H2O + dUTP + trdox | cytosol | 1.17.4.2 | 1590_._213_._peg_._2444 | -
ATP:dUDP phosphotransferase | ATP + dUDP <-> ADP + dUTP | cytosol | 2.7.4.6 | 1590_._213_._peg_._2319 | -
dUTP nucleotidohydrolase | H2O + dUTP -> PPi + 2 H+ + dUMP | cytosol | 3.6.1.19, 3.6.1.23 | 1590_._213_._peg_._3136 or 1590_._213_._peg_._1830 | -
ATP:deoxyuridine 5'-phosphotransferase | ATP + Deoxyuridine <-> ADP + H+ + dUMP | cytosol | 2.7.1.21 | 1590_._213_._peg_._1190 | -
ATP:dUMP phosphotransferase | ATP + H+ + dUMP <-> ADP + dUDP | cytosol | 2.7.4.4, 2.7.4.9 | 1590_._213_._peg_._245 | -
5,10-Methylenetetrahydrofolate:dUMP C-methyltransferase | 5-10-Methylenetetrahydrofolate + dUMP -> dTMP + Dihydrofolate | cytosol | 2.1.1.45 | 1590_._213_._peg_._476 | -
ATP:thymidine 5'-phosphotransferase | ATP + Thymidine <-> ADP + H+ + dTMP | cytosol | 2.7.1.21 | 1590_._213_._peg_._1190 | -
ATP:dTMP phosphotransferase | ATP + H+ + dTMP <-> ADP + dTDP | cytosol | 2.7.4.12, 2.7.4.13, 2.7.4.9 | 1590_._213_._peg_._3174 | -
ATP:dTDP phosphotransferase | ATP + dTDP <-> ADP + TTP | cytosol | 2.7.4.6 | 1590_._213_._peg_._2319 | -
2'-Deoxyuridine 5'-diphosphate:oxidized-thioredoxin 2'-oxidoreductase | UDP + trdrd -> H2O + dUDP + trdox | cytosol | 1.17.4.1 | 1590_._213_._peg_._1018 and 1590_._213_._peg_._3160 and 1590_._213_._peg_._3161 | -
ATP:CDP phosphotransferase | ATP + CDP <-> ADP + CTP | cytosol | 2.7.4.6 | 1590_._213_._peg_._2319 | -
UTP:ammonia ligase(ADP-forming) | ATP + NH3 + UTP <-> ADP + Phosphate + CTP + 2 H+ | cytosol | 6.3.4.2 | 1590_._213_._peg_._2991 or 1590_._213_._peg_._656 | -
dCMP aminohydrolase | H2O + H+ + dCMP -> NH3 + dUMP | cytosol | 3.5.4.12 | 1590_._213_._peg_._2765 | -
Orotidine-5'-phosphate:diphosphate phospho-alpha-D-ribosyl-transferase | PRPP + Orotate -> PPi + H+ + Orotidylic acid | cytosol | 2.4.2.10 | 1590_._213_._peg_._998 or 1590_._213_._peg_._977 | -
orotidine-5'-phosphate carboxy-lyase (UMP-forming) | H+ + Orotidylic acid -> CO2 + UMP | cytosol | 4.1.1.23 | 1590_._213_._peg_._997 | -
GTP:uridine 5'-phosphotransferase | GTP + Uridine <-> GDP + H+ + UMP | cytosol | 2.7.1.48 | 1590_._213_._peg_._199 | -
ATP:UMP phosphotransferase | ATP + H+ + UMP <-> ADP + UDP | cytosol | 2.7.4.14, 2.7.4.22, 2.7.4.4 | 1590_._213_._peg_._1535 or 1590_._213_._peg_._245 | -
ATP:uridine 5'-phosphotransferase | ATP + Uridine <-> ADP + H+ + UMP | cytosol | 2.7.1.48 | 1590_._213_._peg_._199 | -
ITP:uridine 5'-phosphotransferase | ITP + Uridine <-> H+ + IDP + UMP | cytosol | 2.7.1.48 | 1590_._213_._peg_._199 | -
ITP:cytidine 5'-phosphotransferase | ITP + Cytidine <-> CMP + H+ + IDP | cytosol | 2.7.1.48 | 1590_._213_._peg_._487 | -
(S)-Dihydroorotate amidohydrolase | H2O + S-Dihydroorotate <-> H+ + N-Carbamoyl-L-aspartate | cytosol | 3.5.2.3 | 1590_._213_._peg_._993 | -
GTP:cytidine 5'-phosphotransferase | GTP + Cytidine <-> GDP + CMP + H+ | cytosol | 2.7.1.-, 2.7.1.48 | 1590_._213_._peg_._199 | -
2',3'-Cyclic CMP 3'-nucleotidohydrolase | H2O + 2',3'-Cyclic CMP -> H+ + 3'-CMP | cytosol | 3.1.4.16 | 1590_._213_._peg_._1825 | -
5,6-Dihydrouracil:NAD+ oxidoreductase | NAD + Hydrouracil <-> NADH + H+ + Uracil | cytosol | 1.3.1.1 | 1590_._213_._peg_._2674 | -
uracil hydro-lyase (adding D-ribose 5-phosphate;pseudouridine-5'-phosphate-forming) | Uracil + ribose-5-phosphate -> H2O + Pseudouridine 5'-phosphate | cytosol | 3.2.-.-, 4.2.1.70 | 1590_._213_._peg_._396 and 1590_._213_._peg_._493 and 1590_._213_._peg_._751 | -
UMP:diphosphate phospho-alpha-D-ribosyltransferase | Uracil + PRPP -> PPi + H+ + UMP | cytosol | 2.4.2.9 | (1590_._213_._peg_._397 or 1590_._213_._peg_._991) and 1590_._213_._peg_._1195 | -
2',3'-Cyclic UMP 3'-nucleotidohydrolase | H2O + 2',3'-Cyclic UMP -> H+ + 3'-UMP | cytosol | 3.1.4.16 | 1590_._213_._peg_._1825 | -
hydrogen-carbonate:L-glutamine amido-ligase (ADP-forming, carbamate-phosphorylating) | H2O + 2 ATP + L-Glutamine + H2CO3 -> 2 ADP + Phosphate + L-Glutamate + 2 H+ + Carbamoylphosphate | cytosol | 6.3.5.5 | (1590_._213_._peg_._3012 or 1590_._213_._peg_._399 or 1590_._213_._peg_._995) and (1590_._213_._peg_._3013 or 1590_._213_._peg_._398 or 1590_._213_._peg_._994) | -
Carbamoyl-phosphate:L-aspartate carbamoyltransferase | L-Aspartate + Carbamoylphosphate -> Phosphate + H+ + N-Carbamoyl-L-aspartate | cytosol | 2.1.3.2 | 1590_._213_._peg_._992 | -
ATP:cytidine 5'-phosphotransferase | ATP + Cytidine <-> ADP + CMP + H+ | cytosol | 2.7.1.-, 2.7.1.213, 2.7.1.48 | 1590_._213_._peg_._199 | -
Deoxycytidine aminohydrolase | H2O + H+ + Deoxycytidine -> NH3 + Deoxyuridine | cytosol | 3.5.4.14, 3.5.4.5 | 1590_._213_._peg_._233 | -
Cytidine aminohydrolase | H2O + H+ + Cytidine -> NH3 + Uridine | cytosol | 3.5.4.5 | 1590_._213_._peg_._233 | -
5,6-Dihydrothymine:NAD+ oxidoreductase | NAD + Dihydrothymine <-> NADH + H+ + Thymine | cytosol | 1.3.1.1 | 1590_._213_._peg_._2674 | -
ATP:UDP phosphotransferase | ATP + UDP <-> ADP + UTP | cytosol | 2.7.4.6 | 1590_._213_._peg_._2319 | -
UTP:L-glutamine amido-ligase (ADP-forming) | H2O + ATP + L-Glutamine + UTP -> ADP + Phosphate + L-Glutamate + CTP + 2 H+ | cytosol | 6.3.4.2 | 1590_._213_._peg_._2991 or 1590_._213_._peg_._656 | -
UTP:cytidine 5'-phosphotransferase | UTP + Cytidine <-> UDP + CMP + H+ | cytosol | 2.7.1.48 | 1590_._213_._peg_._199 | -

Genes: 1590_._213_._peg_._487, 1590_._213_._peg_._2319, 1590_._213_._peg_._2444, 1590_._213_._peg_._997, 1590_._213_._peg_._2765, 1590_._213_._peg_._998, 1590_._213_._peg_._977, 1590_._213_._peg_._993, 1590_._213_._peg_._199, 1590_._213_._peg_._1825, 1590_._213_._peg_._1190, 1590_._213_._peg_._2674, 1590_._213_._peg_._396, 1590_._213_._peg_._493, 1590_._213_._peg_._751, 1590_._213_._peg_._397, 1590_._213_._peg_._991, 1590_._213_._peg_._1195, 1590_._213_._peg_._2991, 1590_._213_._peg_._656, 1590_._213_._peg_._992, 1590_._213_._peg_._3012, 1590_._213_._peg_._399, 1590_._213_._peg_._995, 1590_._213_._peg_._3013, 1590_._213_._peg_._398, 1590_._213_._peg_._994, 1590_._213_._peg_._245, 1590_._213_._peg_._233, 1590_._213_._peg_._1018, 1590_._213_._peg_._3160, 1590_._213_._peg_._3161, 1590_._213_._peg_._1535, 1590_._213_._peg_._3136, 1590_._213_._peg_._1830, 1590_._213_._peg_._3174, 1590_._213_._peg_._1090, 1590_._213_._peg_._669, 1590_._213_._peg_._476

Subsystem: Pyrimidine metabolism